Inositol phosphate metabolism in Sanguibacter keddieii (strain ATCC 51767 / DSM 10542 / NCFB 3025 / ST-74)
Subsystem of Path2Models BMID000000141078, a genome-scale metabolic model of Sanguibacter keddieii (strain ATCC 51767 / DSM 10542 / NCFB 3025 / ST-74). It holds 6 reactions and 7 genes.
The model assigns no subsystems; reactions are grouped by the KEGG pathway of their KEGG reaction, so a group may be only a fragment of its pathway. Arrows are two-way because the pipeline did not curate directions.

1. D-glyceraldehyde-3-phosphate aldose-ketose-isomerase (MNXR5115_i), EC 5.3.1.1
   glycerone phosphate ⇌ D-glyceraldehyde 3-phosphate  (intracellular)
   Genes: Sked_20010 or MetaCyc_GHD3_1997_MONOMER

2. 1D-myo-inositol-3-phosphate lyase (isomerizing) (MNXR60386_i), EC 5.5.1.4
   beta-D-glucose 6-phosphate(2-) ⇌ 1D-myo-inositol 3-phosphate(2-)  (intracellular)
   Genes: Sked_37840 or MetaCyc_GHD3_3778_MONOMER

3. 1D-myo-Inositol 3-phosphate phosphohydrolase (MNXR3546_i), EC 3.1.3.25
   H2O + 1D-myo-inositol 3-phosphate(2-) ⇌ myo-inositol + phosphate  (intracellular)
   Genes: Sked_16090 or MetaCyc_GHD3_1606_MONOMER

4. 1D-myo-Inositol 4-phosphate phosphohydrolase (MNXR3547_i), EC 3.1.3.25
   H2O + 1D-myo-inositol 4-phosphate(2-) ⇌ myo-inositol + phosphate  (intracellular)
   Genes: Sked_16090

5. 1D-myo-Inositol 1-phosphate phosphohydrolase (MNXR3542_i), EC 3.1.3.25
   H2O + 1D-myo-inositol 1-phosphate(2-) ⇌ myo-inositol + phosphate  (intracellular)
   Genes: Sked_16090 or MetaCyc_GHD3_1606_MONOMER

6. CDP-diacylglycerol:myo-inositol 3-phosphatidyltransferase (MNXR8432_i), EC 2.7.8.11
   H(+) + CMP + a 1-phosphatidyl-1D-myo-inositol ⇌ myo-inositol + a CDP-diacylglycerol  (intracellular)
   Genes: MetaCyc_GHD3_1740_MONOMER

Genes: Sked_20010, MetaCyc_GHD3_1997_MONOMER, Sked_16090, MetaCyc_GHD3_1606_MONOMER, Sked_37840, MetaCyc_GHD3_3778_MONOMER, MetaCyc_GHD3_1740_MONOMER